Tryptophan metabolism in Campylobacter jejuni subsp. doylei
Subsystem of 32021.6 (emmamglass/PATHGENN), a genome-scale metabolic model of Campylobacter jejuni subsp. doylei. It holds 7 reactions and 6 genes.
The model file names no subsystems; reactions are grouped by the subsystem or pathway that their identifiers have in BiGG, VMH, KEGG or MetaCyc, so a group may be only a fragment of its pathway.
Gene identifiers with a prefix, such as cjd:JJD26997_0265, appear to be sequence matches in KEGG and can belong to other species.

1. Hydorogen-peroxide:hydrogen-peroxide oxidoreductase, EC 1.11.1.21, 1.11.1.6
   2 3-Hydroxyanthranilate + 4 O2 => 2 O2- + Cinnavalininate + 2 H2O2 + 2 H+  (cytosol)
   Genes: cjd:JJD26997_0265

2. Indole Acetamide Hydrolase, EC 3.5.1.4
   Indole-3-acetamide + H2O => Indoleacetate + NH3  (cytosol)
   Genes: lagg:B0E33_10030 or vei:Veis_0353

3. 3-Indoleacetonitrile aminohydrolase, EC 3.5.5.1
   3-Indoleacetonitrile + 2 H2O <=> NH3 + Indoleacetate  (cytosol)
   Genes: cjd:JJD26997_0666

4. 2-Aminomuconate Aminohydrolase, EC 3.5.99.5
   o-Aminomuconate + H2O => NH3 + 4-Oxalocrotonate  (cytosol)
   Genes: ruf:TH63_01400

5. Arylformamidase, EC 3.5.1.9
   N-Formylkynurenine + H2O <=> L-Kynurenine + Formate + H+  (cytosol)
   Genes: smu:SMU_1172c

6. Aryl-formylamine amidohydrolase, EC 3.5.1.9
   5-Hydroxy-N-formylkynurenine + H2O <=> 5-Hydroxykynurenine + Formate + H+  (cytosol)
   Genes: smu:SMU_1172c

7. N-Formylanthranilate amidohydrolase, EC 3.5.1.9
   Formylanthranilate + H2O <=> Formate + H+ + Anthranilate  (cytosol)
   Genes: smu:SMU_1172c